One subsystem of GCA_023347275.1 (dienerlab/2026_strain_course), a genome-scale metabolic model of an organism or community that the file does not name: 22 reactions and 1 gene.

1. Succinyl-CoA:acetyl-CoA C-acyltransferase, EC 2.3.1.16, 2.3.1.9
   CoA + 3-Oxoadipyl-CoA => Acetyl-CoA + Succinyl-CoA  (cytosol)
   Genes: CP094468_1_797

2. Acetyl-CoA:acetyl-CoA C-acetyltransferase, EC 2.3.1.16, 2.3.1.9
   2 Acetyl-CoA <=> CoA + Acetoacetyl-CoA  (cytosol)
   Genes: CP094468_1_797

3. acetyl-CoA:propanoyl-CoA 2-C-acetyltransferase, EC 2.3.1.16, 2.3.1.9
   Acetyl-CoA + Propionyl-CoA <=> CoA + 2-Methylacetoacetyl-CoA  (cytosol)
   Genes: CP094468_1_797

4. butanoyl-CoA:acetyl-CoA C-butanoyltransferase, EC 2.3.1.16, 2.3.1.9
   Acetyl-CoA + Butyryl-CoA <=> CoA + 3-Oxohexanoyl-CoA  (cytosol)
   Genes: CP094468_1_797

5. Octanoyl-CoA:acetyl-CoA C-acyltransferase, EC 2.3.1.16, 2.3.1.9
   Acetyl-CoA + Octanoyl-CoA <=> CoA + 3-Oxodecanoyl-CoA  (cytosol)
   Genes: CP094468_1_797

6. myristoyl-CoA:acetylCoA C-myristoyltransferase, EC 2.3.1.16, 2.3.1.9
   Acetyl-CoA + Myristoyl-CoA <=> CoA + 3-Oxopalmitoyl-CoA  (cytosol)
   Genes: CP094468_1_797

7. Decanoyl-CoA:acetyl-CoA C-acyltransferase, EC 2.3.1.16, 2.3.1.9
   Acetyl-CoA + Decanoyl-CoA <=> CoA + 3-Oxododecanoyl-CoA  (cytosol)
   Genes: CP094468_1_797

8. Hexanoyl-CoA:acetyl-CoA C-acyltransferase, EC 2.3.1.16, 2.3.1.9
   Acetyl-CoA + Hexanoyl-CoA <=> CoA + 3-Oxooctanoyl-CoA  (cytosol)
   Genes: CP094468_1_797

9. rxn03796, EC 2.3.1.16, 2.3.1.9
   CoA + Benzoyl acetyl-CoA <=> H+ + Acetyl-CoA + Benzoyl-CoA  (cytosol)
   Genes: CP094468_1_797

10. Acyl-CoA:acetyl-CoA C-acyltransferase, EC 2.3.1.16, 2.3.1.9
   Acetyl-CoA + Acyl-CoA <=> CoA + 3-Oxoacyl-CoA  (cytosol)
   Genes: CP094468_1_797

11. Lauroyl-CoA:acetyl-CoA C-acyltransferase, EC 2.3.1.16, 2.3.1.9
   Acetyl-CoA + Lauroyl-CoA <=> CoA + 3-Oxotetradecanoyl-CoA  (cytosol)
   Genes: CP094468_1_797

12. rxn07681, EC 2.3.1.16, 2.3.1.9
   Acetyl-CoA + OPC6-CoA <=> CoA + 3-Oxo-OPC8-CoA  (cytosol)
   Genes: CP094468_1_797

13. rxn07685, EC 2.3.1.16, 2.3.1.9
   Acetyl-CoA + OPC4-CoA <=> CoA + 3-Oxo-OPC6-CoA  (cytosol)
   Genes: CP094468_1_797

14. rxn07689, EC 2.3.1.16, 2.3.1.9
   Acetyl-CoA + (+)-7-Isojasmonic acid CoA <=> CoA + 3-Oxo-OPC4-CoA  (cytosol)
   Genes: CP094468_1_797

15. rxn07727, EC 2.3.1.16, 2.3.1.9
   Acetyl-CoA + (4Z,7Z,10Z,13Z,16Z,19Z)-Docosahexaenoyl-CoA <=> CoA + (6Z,9Z,12Z,15Z,18Z,21Z)-3-Oxotetracosahexa-6,9,12,15,18,21-enoyl-CoA  (cytosol)
   Genes: CP094468_1_797

16. rxn07743, EC 2.3.1.16, 2.3.1.9
   Acetyl-CoA + (4Z,7Z,10Z,13Z,16Z)-Docosapentaenoyl-CoA <=> CoA + (6Z,9Z,12Z,15Z,18Z)-3-Oxotetracosapenta-6,9,12,15,18-enoyl-CoA  (cytosol)
   Genes: CP094468_1_797

17. 7-methyl-3-oxo-6-octenoyl-CoA:acetyl-CoA C-acyltransferase, EC 2.3.1.16, 2.3.1.9
   CoA + 7-Methyl-3-oxo-6-octenoyl-CoA <=> Acetyl-CoA + 5-Methylhex-4-enoyl-CoA  (cytosol)
   Genes: CP094468_1_797

18. 3-methylcrotonyl-CoA:acetyl-CoA C-acyltransferase, EC 2.3.1.16, 2.3.1.9
   CoA + 5-Methyl-3-oxo-4-hexenoyl-CoA <=> H+ + Acetyl-CoA + Dimethylacryloyl-CoA  (cytosol)
   Genes: CP094468_1_797

19. Isopentenyl-diphosphate delta3-delta2-isomerase, EC 5.3.3.2
   Isopentenyldiphosphate <=> DMAPP  (cytosol)

20. acetyl-CoA C-acyltransferase, putative / 3-ketoacyl-CoA thiolase, putative, EC 2.3.1.16, 2.3.1.9
   CoA + 3alpha,7alpha-Dihydroxy-5beta-24-oxocholestanoyl-CoA => Propionyl-CoA + Chenodeoxyglycocholoyl-CoA  (cytosol)
   Genes: CP094468_1_797

21. 3-ketoacyl-CoA thiolase, EC 2.3.1.16, 2.3.1.9
   CoA + 3-Oxostearoyl-CoA => H+ + Acetyl-CoA + Palmitoyl-CoA  (cytosol)
   Genes: CP094468_1_797

22. Isopentenyl phosphate isomerase, EC 5.3.3.2
   Isopentenyl phosphate <=> DMAP  (cytosol)

Subsystem: mevalonate pathway I